Lysine degradation - Streptomyces sp. SirexAA-E
KEGG pathway ssx00310
Organism: Streptomyces sp. SirexAA-E (Prokaryotes > Bacteria > Actinomycetota > Streptomyces)
The steps and any description are KEGG's general ones. This genome's genes are matched to them by orthology.
Class: Metabolism > Amino acid metabolism

Lysine degradation, bacteria, L-lysine => glutarate => succinate/acetyl-CoA (module M00957, partly present):
(1) L-Lysine => 5-Aminopentanamide. L-Lysine + Oxygen <=> 5-Aminopentanamide + CO2 + H2O (R00449, EC 1.13.12.2). Catalysed by lysine 2-monooxygenase: SACTE_0868.
(2) 5-Aminopentanamide => 5-Aminopentanoate. 5-Aminopentanamide + H2O <=> 5-Aminopentanoate + Ammonia (R02273, EC 3.5.1.30). Catalysed by 5-aminopentanamidase: SACTE_0869.
(3) 5-Aminopentanoate <=> 5-Oxopentanoate. 5-Aminopentanoate + 2-Oxoglutarate <=> 5-Oxopentanoate + L-Glutamate (R02274, EC 2.6.1.48). Catalysed by 4-aminobutyrate aminotransferase / (S)-3-amino-2-methylpropionate transaminase / 5-aminovalerate transaminase: SACTE_4860.
(4) 5-Oxopentanoate <=> Glutarate. 5-Oxopentanoate + NAD+ + H2O <=> Glutarate + NADH + H+ (R02401, EC 1.2.1.20). Catalysed by succinate-semialdehyde dehydrogenase / glutarate-semialdehyde dehydrogenase: SACTE_0275, SACTE_6059, SACTE_6233, SACTE_4047.
(5) Glutarate + 2-Oxoglutarate => (S)-2-Hydroxyglutarate + Succinate. Reaction R12216. No gene is listed for this step.
(6) (S)-2-Hydroxyglutarate => 2-Oxoglutarate. (S)-2-Hydroxyglutarate + Quinone <=> 2-Oxoglutarate + Hydroquinone (R12217, EC 1.1.5.13). Catalysed by (S)-2-hydroxyglutarate dehydrogenase: SACTE_6067.
(7) From the product of step 4: Glutarate => Glutaryl-CoA. Reaction R13035. No gene is listed for this step.
(8) Glutaryl-CoA => Crotonoyl-CoA. Glutaryl-CoA + Electron-transferring flavoprotein <=> Crotonoyl-CoA + Reduced electron-transferring flavoprotein + CO2 (R02488, EC 1.3.8.6). Catalysed by glutaryl-CoA dehydrogenase: SACTE_1179.
(9) Crotonoyl-CoA => (S)-3-Hydroxybutanoyl-CoA. (S)-3-Hydroxybutanoyl-CoA <=> Crotonoyl-CoA + H2O (R03026, EC 4.2.1.17). Catalysed by enoyl-CoA hydratase: SACTE_4652; 3-hydroxyacyl-CoA dehydrogenase / enoyl-CoA hydratase / 3-hydroxybutyryl-CoA epimerase: SACTE_5896.
(10) (S)-3-Hydroxybutanoyl-CoA <=> Acetoacetyl-CoA. (S)-3-Hydroxybutanoyl-CoA + NAD+ <=> Acetoacetyl-CoA + NADH + H+ (R01975, EC 1.1.1.35). Catalysed by 3-hydroxyacyl-CoA dehydrogenase / enoyl-CoA hydratase / 3-hydroxybutyryl-CoA epimerase: SACTE_5896.
(11) Acetoacetyl-CoA => Acetyl-CoA. 2 Acetyl-CoA <=> CoA + Acetoacetyl-CoA (R00238, EC 2.3.1.9). Catalysed by acetyl-CoA C-acetyltransferase: SACTE_2544, SACTE_4591, SACTE_2706, SACTE_5357, SACTE_5895.

Further reactions:
- Enzyme N6-(dihydrolipoyl)lysine => Enzyme N6-(lipoyl)lysine. Enzyme N6-(dihydrolipoyl)lysine + NAD+ <=> Enzyme N6-(lipoyl)lysine + NADH + H+ (R07618, EC 1.8.1.4). Catalysed by dihydrolipoyl dehydrogenase: SACTE_1604.
- 4-Trimethylammoniobutanal => 4-Trimethylammoniobutanoate. 4-Trimethylammoniobutanal + NAD+ + H2O <=> 4-Trimethylammoniobutanoate + NADH + H+ (R03283, EC 1.2.1.3). Catalysed by aldehyde dehydrogenase (NAD+): SACTE_1149, SACTE_2724, SACTE_4172, SACTE_0871, SACTE_2864.

Compounds on the reference map, across all species:
Acetyl-CoA; 2-Oxoglutarate; Glycine; Succinate; L-Lysine; Thiamin diphosphate; Butanoyl-CoA; Acetoacetate; 2-Oxoadipate; Acetoacetyl-CoA; L-Pipecolate; 5-Aminopentanoate; N6-(L-1,3-Dicarboxypropyl)-L-lysine; (S)-2,3,4,5-Tetrahydropyridine-2-carboxylate; Carnitine; Glutarate; Glutaryl-CoA; D-Lysine; Crotonoyl-CoA; L-2-Aminoadipate; 5-Aminopentanamide; (R)-2-Hydroxyglutarate; (3S)-3,6-Diaminohexanoate; (S)-3-Hydroxybutanoyl-CoA; 4-Trimethylammoniobutanal; 4-Trimethylammoniobutanoate; (3S,5S)-3,5-Diaminohexanoate; Procollagen 5-hydroxy-L-lysine; (3S)-3-Hydroxy-N6,N6,N6-trimethyl-L-lysine; Cadaverine; Protein lysine; N6-Acetyl-L-lysine; 5-Acetamidopentanoate; (S)-2-Hydroxyglutarate; 6-Amino-2-oxohexanoate; 5-Oxopentanoate; 5-Phosphooxy-L-lysine; (S)-5-Amino-3-oxohexanoic acid; N6,N6,N6-Trimethyl-L-lysine; D-Lysopine; L-2-Aminoadipate 6-semialdehyde; Delta1-Piperideine-2-carboxylate; 5-(D-Galactosyloxy)-L-lysine-procollagen; (2R,5S)-2,5-Diaminohexanoate; L-3-Aminobutyryl-CoA; Protein N6-methyl-L-lysine; Protein N6,N6-dimethyl-L-lysine; Protein N6,N6,N6-trimethyl-L-lysine; 6-Acetamido-2-oxohexanoate; 2-Amino-5-oxohexanoate; [Dihydrolipoyllysine-residue succinyltransferase] S-glutaryldihydrolipoyllysine; 5-Aminopentanal; Enzyme N6-(lipoyl)lysine; Enzyme N6-(dihydrolipoyl)lysine; L-Hydroxylysine; 4-Carboxy-1-hydroxybutyryl-ThPP

Related pathways:
- Citrate cycle (TCA cycle); Lysine biosynthesis; Penicillin and cephalosporin biosynthesis; Biotin metabolism
